One subsystem of AGORA2 Escherichia coli KTE97, a genome-scale metabolic model of Escherichia coli KTE97, version 2.01: 13 reactions and 8 genes.

- N-Acetyl-D-galactosaminyl-1,4-beta-N-acetylneuraminyl-2,3-alpha-D- galactosyl-1,4-beta-D-glucosylceramide + H2O <-> N-acetylneuraminate + GA2 in the cytosol. N-Acetyl-D-galactosaminyl-(N-acetylneuraminyl)-D-galactosyl-D-glucosylceramide Hydrolase, encoded by WP_000871498.1.
- beta-D-Galactosyl-1,4-beta-D-glucosylceramide + N-acetylneuraminate <-> alpha-N-acetylneuraminosyl-(2->3)-beta-D-galactosyl-(1->4)-beta-D-glucosylceramide(1-) + H2O in the cytosol. (N-Acetylneuraminyl)-D-galactosyl-D-glucosylceramide hydrolase, encoded by WP_000871498.1.
- beta-D-Galactosyl-1,4-beta-D-glucosylceramide + H2O <-> D-Galactose + D-glucosyl-N-acylsphingosine in the cytosol. beta-D-Galactosyl-1,4-beta-D-glucosylceramide galactohydrolase, encoded by WI1_RS21105 or WP_001533000.1.
- beta-D-Galactosyl-1,4-beta-D-glucosylceramide + H2O <-> beta D-Galactose + D-glucosyl-N-acylsphingosine in the cytosol. beta-D-Galactosyl-1,4-beta-D-glucosylceramide galactohydrolase, encoded by WI1_RS21105 or WP_001533000.1.
- ceramide 1-phosphate(2-) + H2O -> N-acylsphingosine + phosphate in the cytosol. Phosphatidate Phosphatase (EC 3.1.3.4), encoded by WP_001298457.1.
- N-acylsphingosine + Phosphatidylcholine -> diglyceride + sphingomyelin betaine in the cytosol. Sphingomyelin Synthase (Homo Sapiens), encoded by WP_000461633.1.
- H2O + sphingomyelin betaine -> choline phosphate(1-) + N-acylsphingosine + H+ in the cytosol. Sphingomyelin Phosphodiesterase (EC 3.1.4.12), encoded by WI1_RS01615.
- Phosphodimethylethanolamine + S-Adenosyl-L-methionine <-> S-Adenosyl-L-homocysteine + choline phosphate(1-) in the cytosol. S-Adenosyl-L-Methionine:Phosphodimethylethanolamine N-Methyltransferase (EC 2.1.1.103), encoded by WP_001683938.1.
- N-methylethanolaminium phosphate(1-) + S-Adenosyl-L-methionine <-> Phosphodimethylethanolamine + S-Adenosyl-L-homocysteine + 2 H+ in the cytosol. S-Adenosyl-L-Methionine:Methylethanolamine Phosphate N-Methyltransferase (EC 2.1.1.103), encoded by WP_001683938.1.
- H2O + sphingosine 1-phosphate(1-) -> phosphate + sphingosine(1+) in the cytosol. Phosphatidate Phosphatase (EC 3.1.3.4), encoded by WP_001298457.1.
- N-acetylneuraminosyl-D-galactosyl-N-acetyl-D-galactosaminyl-(N-acetylneuraminosyl)-D-galactosyl-D-glucosylceramide dianion + H2O -> N-acetylneuraminate + ganglioside GM1 in the cytosol. Sialidase, Cytosol (Neu2), encoded by WP_000871498.1.
- H+ + Palmitoyl-CoA (n-C16:0CoA) + L-serine -> (2S)-1-hydroxy-3-oxooctadecan-2-aminium + CO2 + CoA in the cytosol. Serine C-Palmitoyltransferase (EC 2.3.1.50), encoded by WP_000184858.1.
- H2O + (2S,3R)-2-azaniumyl-3-hydroxyoctadecyl phosphate -> phosphate + sphinganine(1+) in the cytosol. 3-Sn-Phosphatidate Phosphohydrolase Sphingolipid Metabolism (EC 3.1.3.4), encoded by WP_001298457.1.

Subsystem: Sphingolipid metabolism